AGORA2 Salmonella enterica subsp enterica serovar Heidelberg str 41573: CoA synthesis
Organism: Salmonella enterica subsp enterica serovar Heidelberg str 41573
13 reactions and 12 genes.

reaction | equation | compartment | EC | gene rule | PMID
r0578: ATP:Pantothenate 4-Phosphotransferase | ATP + pantetheine <=> ADP + H+ + Pantetheine 4-phosphate | cytosol | 2.7.1.33 | 1128959.3.4738_7.peg | -
PTPAT: Phosphopantetheine Adenylyltransferase (Ec 2.7.7.3) | ATP + H+ + Pantetheine 4-phosphate => Dephospho-CoA + Diphosphate | cytosol | - | 1128959.3.3920_15.peg | -
DPCOAK: Dephospho Coenzyme A Kinase | ATP + Dephospho-CoA => ADP + CoA + H+ | cytosol | 2.7.1.24 | 1128959.3.1280_12.peg | -
2DHPL: 2 dehydropantoate formaldehyde lyase 3 methyl 2 oxobutanoate forming | 2-Dehydropantoate <=> 3-methyl-2-oxobutanoate + formaldehyde | cytosol | - | SEEH1573_RS45530 | -
MOHMT: 3-methyl-2-oxobutanoate hydroxymethyltransferase | 3-methyl-2-oxobutanoate + H2O + 5,10-Methylenetetrahydrofolate => 2-Dehydropantoate + 5,6,7,8-Tetrahydrofolate | cytosol | 2.1.2.11 | 1128959.3.1341.peg | -
DPR: 2-dehydropantoate 2-reductase | 2-Dehydropantoate + H+ + NADPH => NADP+ + (R)-Pantoate | cytosol | 1.1.1.169 | 1128959.3.2142.peg or 1128959.3.379.peg | -
PANTS: pantothenate synthase | beta-alanine + ATP + (R)-Pantoate => AMP + H+ + (R)-Pantothenate + Diphosphate | cytosol | 6.3.2.1 | 1128959.3.1340.peg | -
PNTK: Pantothenate Kinase | ATP + (R)-Pantothenate => D-4-Phosphopantothenate + ADP + H+ | cytosol | 2.7.1.33 | 1128959.3.4738_7.peg | -
PPNCL3: Phosphopantothenate-Cysteine Ligase | D-4-Phosphopantothenate + ATP + L-cysteine => N-((R)-4-Phosphopantothenoyl)-L-cysteine + AMP + H+ + Diphosphate | cytosol | 6.3.2.-, 6.3.2.5 | SEEH1573_RS43745 | -
PPCDC: Phosphopantothenoylcysteine Decarboxylase | N-((R)-4-Phosphopantothenoyl)-L-cysteine + H+ => CO2 + Pantetheine 4-phosphate | cytosol | 4.1.1.36 | 1128959.3.3925.peg | -
r0671: (R)-4-Phosphopantothenate:L-Cysteine Ligase Ec:6.3.2.5 | D-4-Phosphopantothenate + CTP + L-cysteine => N-((R)-4-Phosphopantothenoyl)-L-cysteine + CMP + H+ + Diphosphate | cytosol | 6.3.2.5 | 1128959.3.3925.peg | -
ACPS1: acyl-carrier protein synthase | apoprotein + CoA => acyl carrier protein + H+ + adenosine 3,5-bismonophosphate(4-) | cytosol | 2.7.8.7 | SEEH1573_RS44930 | -
ACPpds: [acyl-carrier-protein] phosphodiesterase | acyl carrier protein + H2O => apoprotein + H+ + Pantetheine 4-phosphate | cytosol | 3.1.4.14 | SEEH1573_RS35710 | -

Genes: SEEH1573_RS45530, SEEH1573_RS44930, SEEH1573_RS35710, 1128959.3.1280_12.peg, 1128959.3.2142.peg, 1128959.3.379.peg, 1128959.3.1341.peg, 1128959.3.1340.peg, 1128959.3.4738_7.peg, 1128959.3.3925.peg, SEEH1573_RS43745, 1128959.3.3920_15.peg